Microbial metabolism in diverse environments - Priestia megaterium QM B1551 (part 1 of 2)
KEGG pathway bmq01120
Organism: Priestia megaterium QM B1551 (Prokaryotes > Bacteria > Bacilli > Priestia)
Genes are placed on KEGG's reference pathway by orthology. The organism may not use every step.
Class: Pathway map

Pentose phosphate pathway (Pentose phosphate cycle) (module M00004, complete in this genome)
(1) beta-D-Glucose 6-phosphate <=> D-Glucono-1,5-lactone 6-phosphate. beta-D-Glucose 6-phosphate + NADP+ <=> D-Glucono-1,5-lactone 6-phosphate + NADPH + H+ (R02736, EC 1.1.1.363, 1.1.1.49). Catalysed by glucose-6-phosphate 1-dehydrogenase: zwf (BMQ_1536), zwf (BMQ_1958), zwf (BMQ_3262), zwf (BMQ_5210). Alternatively: beta-D-Glucose 6-phosphate + NAD+ <=> D-Glucono-1,5-lactone 6-phosphate + NADH + H+ (R10907, EC 1.1.1.363). Catalysed by glucose-6-phosphate 1-dehydrogenase: zwf.
(2) D-Glucono-1,5-lactone 6-phosphate <=> 6-Phospho-D-gluconate. D-Glucono-1,5-lactone 6-phosphate + H2O <=> 6-Phospho-D-gluconate (R02035, EC 3.1.1.31). Catalysed by 6-phosphogluconolactonase: BMQ_0309.
(3) 6-Phospho-D-gluconate <=> D-Ribulose 5-phosphate. 6-Phospho-D-gluconate + NADP+ <=> D-Ribulose 5-phosphate + CO2 + NADPH + H+ (R01528, EC 1.1.1.44). Catalysed by 6-phosphogluconate dehydrogenase: gnd (BMQ_0752), gnd (BMQ_1336), gnd (BMQ_3260), gnd (BMQ_5211). Alternatively: 6-Phospho-D-gluconate + NAD+ <=> D-Ribulose 5-phosphate + CO2 + NADH + H+ (R10221, EC 1.1.1.343). Catalysed by 6-phosphogluconate dehydrogenase: gnd.
(4) D-Ribulose 5-phosphate <=> D-Xylulose 5-phosphate (R01529, EC 5.1.3.1). Catalysed by ribulose-phosphate 3-epimerase: rpe (BMQ_4233).
(5) From the product of step 3: D-Ribulose 5-phosphate <=> D-Ribose 5-phosphate. D-Ribose 5-phosphate <=> D-Ribulose 5-phosphate (R01056, EC 5.3.1.6). Catalysed by ribose 5-phosphate isomerase A: rpiA (BMQ_1026); ribose 5-phosphate isomerase B: rpiB (BMQ_1649), rpiB (BMQ_5162).
(6) D-Ribose 5-phosphate + D-Xylulose 5-phosphate <=> Sedoheptulose 7-phosphate + D-Glyceraldehyde 3-phosphate. Sedoheptulose 7-phosphate + D-Glyceraldehyde 3-phosphate <=> D-Ribose 5-phosphate + D-Xylulose 5-phosphate (R01641, EC 2.2.1.1). Catalysed by transketolase: tktA (BMQ_1643), tktB (BMQ_1644), tkt (BMQ_3261), tkt (BMQ_4088).
(7) Sedoheptulose 7-phosphate + D-Glyceraldehyde 3-phosphate <=> D-Erythrose 4-phosphate + D-Fructose 6-phosphate (R08575, EC 2.2.1.2). Catalysed by transaldolase: tal (BMQ_1854), talC (BMQ_2328), tal (BMQ_3259), tal (BMQ_5174).
(8) D-Erythrose 4-phosphate + D-Xylulose 5-phosphate <=> D-Fructose 6-phosphate + D-Glyceraldehyde 3-phosphate. D-Fructose 6-phosphate + D-Glyceraldehyde 3-phosphate <=> D-Erythrose 4-phosphate + D-Xylulose 5-phosphate (R01067, EC 2.2.1.1). Catalysed by transketolase: tktA, tktB, tkt.
(9) D-Fructose 6-phosphate <=> alpha-D-Glucose 6-phosphate. alpha-D-Glucose 6-phosphate <=> D-Fructose 6-phosphate (R13199, EC 5.3.1.9). Catalysed by glucose-6-phosphate isomerase: pgi (BMQ_4937).
(10) alpha-D-Glucose 6-phosphate <=> beta-D-Glucose 6-phosphate (R02739, EC 5.3.1.9). Catalysed by glucose-6-phosphate isomerase: pgi.

Catechol meta-cleavage, catechol => acetyl-CoA / 4-methylcatechol => propanoyl-CoA (module M00569, complete in this genome)
(1) Catechol <=> 2-Hydroxymuconate semialdehyde. Catechol + Oxygen <=> 2-Hydroxymuconate semialdehyde (R00816, EC 1.13.11.2). Catalysed by catechol 2,3-dioxygenase: BMQ_3977.
(2) 2-Hydroxymuconate semialdehyde <=> 2-Hydroxymuconate. 2-Hydroxymuconate semialdehyde + NAD+ + H2O <=> 2-Hydroxymuconate + NADH + H+ (R02762, EC 1.2.1.85). Catalysed by aminomuconate-semialdehyde/2-hydroxymuconate-6-semialdehyde dehydrogenase: BMQ_3590.
(3) 2-Hydroxymuconate <=> gamma-Oxalocrotonate (R03966, EC 5.3.2.6). Catalysed by 4-oxalocrotonate tautomerase: BMQ_3585, BMQ_5196.
(4) gamma-Oxalocrotonate <=> 2-Hydroxy-2,4-pentadienoate. gamma-Oxalocrotonate <=> 2-Hydroxy-2,4-pentadienoate + CO2 (R02602, EC 4.1.1.77). Catalysed by 2-oxo-3-hexenedioate decarboxylase: BMQ_3586.
(5) 2-Hydroxy-2,4-pentadienoate <=> 4-Hydroxy-2-oxopentanoate. 2-Hydroxy-2,4-pentadienoate + H2O <=> 4-Hydroxy-2-oxopentanoate (R02601, EC 4.2.1.80). Catalysed by 2-keto-4-pentenoate hydratase: BMQ_3589.
(6) 4-Hydroxy-2-oxopentanoate <=> Pyruvate + Acetaldehyde. Acetaldehyde + Pyruvate <=> 4-Hydroxy-2-oxopentanoate (R00750, EC 4.1.3.39). Catalysed by 4-hydroxy 2-oxovalerate aldolase: BMQ_1728, dmpG (BMQ_3587).
(7) Acetaldehyde <=> Acetyl-CoA. Acetaldehyde + CoA + NAD+ <=> Acetyl-CoA + NADH + H+ (R00228, EC 1.2.1.10). Catalysed by acetaldehyde dehydrogenase (acetylating): eutE (BMQ_3679); acetaldehyde dehydrogenase: mhpF (BMQ_3588).
(8) New starting compound: 4-Methylcatechol <=> 2-Hydroxy-5-methyl-cis,cis-muconic semialdehyde. 4-Methylcatechol + Oxygen <=> 2-Hydroxy-5-methyl-cis,cis-muconic semialdehyde (R05295, EC 1.13.11.2). Catalysed by catechol 2,3-dioxygenase: BMQ_3977.
(9) 2-Hydroxy-5-methyl-cis,cis-muconic semialdehyde <=> 2-Hydroxy-5-methyl-cis,cis-muconate. 2-Hydroxy-5-methyl-cis,cis-muconic semialdehyde + NAD+ + H2O <=> 2-Hydroxy-5-methyl-cis,cis-muconate + NADH + H+ (R05353, EC 1.2.1.85). Catalysed by aminomuconate-semialdehyde/2-hydroxymuconate-6-semialdehyde dehydrogenase: BMQ_3590.
(10) 2-Hydroxy-5-methyl-cis,cis-muconate <=> 2-Oxo-5-methyl-cis-muconate (R05389, EC 5.3.2.6). Catalysed by 4-oxalocrotonate tautomerase: BMQ_3585, BMQ_5196.
(11) 2-Oxo-5-methyl-cis-muconate <=> 2-Hydroxy-cis-hex-2,4-dienoate. 2-Oxo-5-methyl-cis-muconate <=> 2-Hydroxy-cis-hex-2,4-dienoate + CO2 (R05374, EC 4.1.1.77). Catalysed by 2-oxo-3-hexenedioate decarboxylase: BMQ_3586.
(12) 2-Hydroxy-cis-hex-2,4-dienoate <=> 4-Hydroxy-2-oxohexanoic acid. Reaction R05864. No gene is listed for this step.
(13) 4-Hydroxy-2-oxohexanoic acid <=> Pyruvate + Propanal. Reaction R05298. No gene is listed for this step.
(14) Propanal <=> Propanoyl-CoA. Reaction R09097. No gene is listed for this step.

Formaldehyde assimilation, ribulose monophosphate pathway (module M00345, complete in this genome)
(1) D-Ribulose 5-phosphate + Formaldehyde <=> D-arabino-Hex-3-ulose 6-phosphate (R05338, EC 4.1.2.43). Catalysed by 3-hexulose-6-phosphate synthase: hxlA (BMQ_0891), hxlA (BMQ_1538), hxlA (BMQ_2942).
(2) D-arabino-Hex-3-ulose 6-phosphate <=> D-Fructose 6-phosphate (R05339, EC 5.3.1.27). Catalysed by 6-phospho-3-hexuloisomerase: BMQ_0890, BMQ_2941.
(3) D-Fructose 6-phosphate <=> D-Fructose 1,6-bisphosphate. ATP + D-Fructose 6-phosphate <=> ADP + D-Fructose 1,6-bisphosphate (R00756, EC 2.7.1.11). Catalysed by 6-phosphofructokinase 1: pfkA (BMQ_1648), pfkA (BMQ_3992).
(4) D-Fructose 1,6-bisphosphate <=> D-Glyceraldehyde 3-phosphate. D-Fructose 1,6-bisphosphate <=> Glycerone phosphate + D-Glyceraldehyde 3-phosphate (R01068, EC 4.1.2.13). Catalysed by fructose-bisphosphate aldolase, class II: fba (BMQ_5175).

Assimilatory sulfate reduction, sulfate => H2S (module M00176, complete in this genome)
(1) Sulfate <=> Adenylyl sulfate. ATP + Sulfate <=> Diphosphate + Adenylyl sulfate (R00529, EC 2.7.7.4). Catalysed by sulfate adenylyltransferase: sat (BMQ_4930).
(2) Adenylyl sulfate <=> 3'-Phosphoadenylyl sulfate. ATP + Adenylyl sulfate <=> ADP + 3'-Phosphoadenylyl sulfate (R00509, EC 2.7.1.25). Catalysed by adenylylsulfate kinase: cysC (BMQ_4929).
(3) 3'-Phosphoadenylyl sulfate <=> Sulfite. Thioredoxin + 3'-Phosphoadenylyl sulfate <=> Thioredoxin disulfide + Sulfite + Adenosine 3',5'-bisphosphate (R02021, EC 1.8.4.8). Catalysed by phosphoadenosine phosphosulfate reductase: cysH (BMQ_4932).
(4) Sulfite <=> Hydrogen sulfide. Hydrogen sulfide + 3 NADP+ + 3 H2O <=> Sulfite + 3 NADPH + 3 H+ (R00858, EC 1.8.1.2). Catalysed by sulfite reductase (NADPH) flavoprotein alpha-component: BMQ_3097; sulfite reductase (NADPH) hemoprotein beta-component: cysI (BMQ_3096).

Assimilatory nitrate reduction, nitrate => ammonia (module M00531, complete in this genome)
(1) Nitrate <=> Nitrite. Nitrite + Acceptor + H2O <=> Nitrate + Reduced acceptor (R00798, EC 1.7.99.-). Catalysed by assimilatory nitrate reductase catalytic subunit: nasC (BMQ_0778).
(2) Nitrite <=> Ammonia. Ammonia + 3 NAD+ + 2 H2O <=> Nitrite + 3 NADH + 3 H+ (R00787, EC 1.7.1.4). Catalysed by nitrite reductase [NAD(P)H] small subunit: nasE (BMQ_1154); nitrite reductase [NAD(P)H] large subunit: nasB (BMQ_0777), nasD (BMQ_1153). Alternatively: Ammonia + 3 NADP+ + 2 H2O <=> Nitrite + 3 NADPH + 3 H+ (R00789, EC 1.7.1.4). Catalysed by nitrite reductase [NAD(P)H] small subunit: nasE; nitrite reductase [NAD(P)H] large subunit: nasB, nasD.

Phosphate acetyltransferase-acetate kinase pathway, acetyl-CoA => acetate (module M00579, complete in this genome)
(1) Acetyl-CoA <=> Acetyl phosphate. Acetyl-CoA + Orthophosphate <=> CoA + Acetyl phosphate (R00230, EC 2.3.1.8). Catalysed by phosphate acetyltransferase: pta (BMQ_5202).
(2) Acetyl phosphate <=> Acetate. ATP + Acetate <=> ADP + Acetyl phosphate (R00315, EC 2.7.2.1). Catalysed by acetate kinase: ackA (BMQ_4793).

CAM (Crassulacean acid metabolism), dark (module M00168, complete in this genome)
(1) Phosphoenolpyruvate + CO2 <=> Oxaloacetate. Orthophosphate + Oxaloacetate <=> H2O + Phosphoenolpyruvate + CO2 (R00345, EC 4.1.1.31). Catalysed by phosphoenolpyruvate carboxylase: BMQ_0811.
(2) Oxaloacetate <=> (S)-Malate. (S)-Malate + NAD+ <=> Oxaloacetate + NADH + H+ (R00342, EC 1.1.1.37). Catalysed by malate dehydrogenase: mdh (BMQ_3673), mdh (BMQ_4768).

Reductive citrate cycle (Arnon-Buchanan cycle) (module M00173, partly present)
(1) Acetyl-CoA <=> Pyruvate. 2 Reduced ferredoxin + Acetyl-CoA + CO2 + 2 H+ <=> 2 Oxidized ferredoxin + Pyruvate + CoA (R01196, EC 1.2.7.11). Catalysed by 2-oxoglutarate/2-oxoacid ferredoxin oxidoreductase subunit alpha: BMQ_4114; 2-oxoglutarate/2-oxoacid ferredoxin oxidoreductase subunit beta: BMQ_4113.
(2) Pyruvate <=> Phosphoenolpyruvate. ATP + Pyruvate + H2O <=> AMP + Phosphoenolpyruvate + Orthophosphate (R00199, EC 2.7.9.2). Catalysed by pyruvate, water dikinase: BMQ_3513.
(3) Phosphoenolpyruvate <=> Oxaloacetate. Reaction R00345 (BMQ_0811), as in step 1 of module M00168.
- Alternative to steps 2-3: Pyruvate <=> Oxaloacetate. ATP + Pyruvate + HCO3- <=> ADP + Orthophosphate + Oxaloacetate (R00344, EC 6.4.1.1). Catalysed by pyruvate carboxylase: pycA (BMQ_1369).
(4) Oxaloacetate <=> (S)-Malate. Reaction R00342 (mdh), as in step 2 of module M00168.
(5) (S)-Malate <=> Fumarate. (S)-Malate <=> Fumarate + H2O (R01082, EC 4.2.1.2). Catalysed by fumarate hydratase, class I: BMQ_0386.
(6) Fumarate <=> Succinate. Quinone + Succinate <=> Hydroquinone + Fumarate (R02164, EC 1.3.5.1). Catalysed by succinate dehydrogenase flavoprotein subunit: sdhA (BMQ_4724); succinate dehydrogenase iron-sulfur subunit: sdhB (BMQ_4723); succinate dehydrogenase cytochrome b subunit: sdhC (BMQ_4725).
(7) Succinate <=> Succinyl-CoA. ATP + Succinate + CoA <=> ADP + Orthophosphate + Succinyl-CoA (R00405, EC 6.2.1.5). Catalysed by succinyl-CoA synthetase alpha subunit: sucD (BMQ_4204); succinyl-CoA synthetase beta subunit: sucC (BMQ_4205).
(8) Succinyl-CoA <=> 2-Oxoglutarate. 2 Reduced ferredoxin + Succinyl-CoA + CO2 + 2 H+ <=> 2 Oxidized ferredoxin + 2-Oxoglutarate + CoA (R01197, EC 1.2.7.11, 1.2.7.3). Catalysed by 2-oxoglutarate/2-oxoacid ferredoxin oxidoreductase subunit alpha: BMQ_4114; 2-oxoglutarate/2-oxoacid ferredoxin oxidoreductase subunit beta: BMQ_4113.
(9) 2-Oxoglutarate <=> Isocitrate. Isocitrate + NADP+ <=> 2-Oxoglutarate + CO2 + NADPH + H+ (R00267, EC 1.1.1.42). Catalysed by isocitrate dehydrogenase: icd (BMQ_4769).
(10) Isocitrate <=> cis-Aconitate. Isocitrate <=> cis-Aconitate + H2O (R01900, EC 4.2.1.3). Catalysed by aconitate hydratase A / 2-methylisocitrate dehydratase: acnA (BMQ_2557).
(11) cis-Aconitate <=> Citrate. Citrate <=> cis-Aconitate + H2O (R01325, EC 4.2.1.3). Catalysed by aconitate hydratase A / 2-methylisocitrate dehydratase: acnA.
(12) Citrate <=> (3S)-Citryl-CoA. Reaction R01322. No gene is listed for this step.
(13) (3S)-Citryl-CoA <=> Oxaloacetate + Acetyl-CoA. Reaction R00354. No gene is listed for this step.

Reductive pentose phosphate cycle (Calvin cycle) (module M00165, partly present)
(1) CO2 + D-Ribulose 1,5-bisphosphate <=> 3-Phospho-D-glycerate. Reaction R00024. No gene is listed for this step.
(2) 3-Phospho-D-glycerate <=> 3-Phospho-D-glyceroyl phosphate. ATP + 3-Phospho-D-glycerate <=> ADP + 3-Phospho-D-glyceroyl phosphate (R01512, EC 2.7.2.3). Catalysed by phosphoglycerate kinase: pgk (BMQ_5049).
(3) 3-Phospho-D-glyceroyl phosphate <=> D-Glyceraldehyde 3-phosphate. D-Glyceraldehyde 3-phosphate + Orthophosphate + NAD+ <=> 3-Phospho-D-glyceroyl phosphate + NADH + H+ (R01061, EC 1.2.1.12, 1.2.1.59). Catalysed by glyceraldehyde 3-phosphate dehydrogenase (phosphorylating): gap (BMQ_5050); glyceraldehyde-3-phosphate dehydrogenase (NAD(P)+) (phosphorylating): gap (BMQ_4760). Alternatively: D-Glyceraldehyde 3-phosphate + Orthophosphate + NADP+ <=> 3-Phospho-D-glyceroyl phosphate + NADPH + H+ (R01063, EC 1.2.1.59). Catalysed by glyceraldehyde-3-phosphate dehydrogenase (NAD(P)+) (phosphorylating): gap.
(4) D-Glyceraldehyde 3-phosphate <=> Glycerone phosphate (R01015, EC 5.3.1.1). Catalysed by triosephosphate isomerase (TIM): tpiA (BMQ_5048).
(5) D-Glyceraldehyde 3-phosphate + Glycerone phosphate <=> D-Fructose 1,6-bisphosphate. Reaction R01068 (fba), as in step 4 of module M00345.
(6) D-Fructose 1,6-bisphosphate <=> D-Fructose 6-phosphate. D-Fructose 1,6-bisphosphate + H2O <=> D-Fructose 6-phosphate + Orthophosphate (R00762, EC 3.1.3.11). Catalysed by fructose-1,6-bisphosphatase III: fbp (BMQ_3396).
(7) D-Fructose 6-phosphate + D-Glyceraldehyde 3-phosphate <=> D-Erythrose 4-phosphate + D-Xylulose 5-phosphate. Reaction R01067 (tktA, tktB, tkt), as in step 8 of module M00004.
(8) D-Erythrose 4-phosphate + Glycerone phosphate <=> Sedoheptulose 1,7-bisphosphate. Sedoheptulose 1,7-bisphosphate <=> Glycerone phosphate + D-Erythrose 4-phosphate (R01829, EC 4.1.2.13). Catalysed by fructose-bisphosphate aldolase, class II: fba.
(9) From the product of step 7: D-Erythrose 4-phosphate + D-Fructose 6-phosphate <=> Sedoheptulose 7-phosphate + D-Glyceraldehyde 3-phosphate. Reaction R08575 (tal, talC), as in step 7 of module M00004.
(10) From the product of step 8: Sedoheptulose 1,7-bisphosphate <=> Sedoheptulose 7-phosphate. Reaction R01845. No gene is listed for this step.
(11) Sedoheptulose 7-phosphate + D-Glyceraldehyde 3-phosphate <=> D-Ribose 5-phosphate + D-Xylulose 5-phosphate. Reaction R01641 (tktA, tktB, tkt), as in step 6 of module M00004.
(12) D-Ribose 5-phosphate <=> D-Ribulose 5-phosphate. Reaction R01056 (rpiA, rpiB), as in step 5 of module M00004.
(13) From the product of step 11: D-Xylulose 5-phosphate <=> D-Ribulose 5-phosphate. Reaction R01529 (rpe), as in step 4 of module M00004.
(14) D-Ribulose 5-phosphate <=> D-Ribulose 1,5-bisphosphate. Reaction R01523. No gene is listed for this step.

Semi-phosphorylative Entner-Doudoroff pathway, gluconate => glycerate-3P (module M00308, partly present)
(1) D-Gluconic acid <=> 2-Dehydro-3-deoxy-D-gluconate. Reaction R01538. No gene is listed for this step.
(2) 2-Dehydro-3-deoxy-D-gluconate <=> 2-Dehydro-3-deoxy-6-phospho-D-gluconate. ATP + 2-Dehydro-3-deoxy-D-gluconate <=> ADP + 2-Dehydro-3-deoxy-6-phospho-D-gluconate (R01541, EC 2.7.1.45). Catalysed by 2-dehydro-3-deoxygluconokinase: BMQ_1509, BMQ_2946, BMQ_3634.
(3) 2-Dehydro-3-deoxy-6-phospho-D-gluconate <=> D-Glyceraldehyde 3-phosphate + Pyruvate (R05605, EC 4.1.2.14). Catalysed by 2-dehydro-3-deoxyphosphogluconate aldolase / (4S)-4-hydroxy-2-oxoglutarate aldolase: BMQ_2944, BMQ_3633.
(4) D-Glyceraldehyde 3-phosphate <=> 3-Phospho-D-glyceroyl phosphate. Reaction R01061 (gap), as in step 3 of module M00165. Alternatively: Reaction R01063 (gap), as in step 3 of module M00165.
(5) 3-Phospho-D-glyceroyl phosphate <=> 3-Phospho-D-glycerate. Reaction R01512 (pgk), as in step 2 of module M00165.

Methylcitrate cycle (module M00982, partly present)
(1) Oxaloacetate + Propanoyl-CoA <=> 2-Methylcitrate. 2-Methylcitrate + CoA <=> Propanoyl-CoA + Oxaloacetate + H2O (R00931, EC 2.3.3.5). Catalysed by 2-methylcitrate synthase: citZ (BMQ_4770).
(2) 2-Methylcitrate <=> 2-Methyl-trans-aconitate. Reaction R11263. No gene is listed for this step.
(3) 2-Methyl-trans-aconitate <=> (Z)-But-2-ene-1,2,3-tricarboxylate. Reaction R11264. No gene is listed for this step.
(4) (Z)-But-2-ene-1,2,3-tricarboxylate <=> (2S,3R)-3-Hydroxybutane-1,2,3-tricarboxylate. (2S,3R)-3-Hydroxybutane-1,2,3-tricarboxylate <=> (Z)-But-2-ene-1,2,3-tricarboxylate + H2O (R04425, EC 4.2.1.99). Catalysed by aconitate hydratase A / 2-methylisocitrate dehydratase: acnA.
(5) (2S,3R)-3-Hydroxybutane-1,2,3-tricarboxylate <=> Succinate. (2S,3R)-3-Hydroxybutane-1,2,3-tricarboxylate <=> Pyruvate + Succinate (R00409, EC 4.1.3.30). Catalysed by isocitrate/methylisocitrate lyase: aceA (BMQ_0634).
(6) Succinate <=> Fumarate. Reaction R02164 (sdhA, sdhB, sdhC), as in step 6 of module M00173.
(7) Fumarate <=> (S)-Malate. Reaction R01082 (BMQ_0386), as in step 5 of module M00173.
(8) (S)-Malate <=> Oxaloacetate. Reaction R00342 (mdh), as in step 2 of module M00168. Alternatively: (S)-Malate + Quinone <=> Oxaloacetate + Hydroquinone (R00361, EC 1.1.5.4). Catalysed by malate dehydrogenase (quinone): mqo (BMQ_2747), mqo (BMQ_2842).

Ectoine biosynthesis, aspartate => ectoine (module M00033, partly present)
(1) L-Aspartate <=> 4-Phospho-L-aspartate. ATP + L-Aspartate <=> ADP + 4-Phospho-L-aspartate (R00480, EC 2.7.2.4). Catalysed by aspartate kinase: yclM (BMQ_2133), dapG (BMQ_4138), lysC (BMQ_4727).
(2) 4-Phospho-L-aspartate <=> L-Aspartate 4-semialdehyde. L-Aspartate 4-semialdehyde + Orthophosphate + NADP+ <=> 4-Phospho-L-aspartate + NADPH + H+ (R02291, EC 1.2.1.11). Catalysed by aspartate-semialdehyde dehydrogenase: asd (BMQ_4139).
(3) L-Aspartate 4-semialdehyde <=> L-2,4-Diaminobutanoate. L-Glutamate + L-Aspartate 4-semialdehyde <=> 2-Oxoglutarate + L-2,4-Diaminobutanoate (R06977, EC 2.6.1.76). Catalysed by diaminobutyrate-2-oxoglutarate transaminase: BMQ_4069.
(4) L-2,4-Diaminobutanoate <=> N(gamma)-Acetyldiaminobutyrate. Reaction R06978. No gene is listed for this step.
(5) N(gamma)-Acetyldiaminobutyrate <=> Ectoine. Reaction R06979. No gene is listed for this step.

Further reactions
- Acetyl-CoA <=> Malonyl-CoA. ATP + Acetyl-CoA + HCO3- <=> ADP + Orthophosphate + Malonyl-CoA (R00742, EC 6.4.1.2). Catalysed by acetyl-CoA carboxylase, biotin carboxylase subunit: accC (BMQ_2486), BMQ_4289, accC (BMQ_4461); acetyl-CoA carboxylase carboxyl transferase subunit alpha: accA (BMQ_4775); acetyl-CoA carboxylase carboxyl transferase subunit beta: accD (BMQ_4776); acetyl-CoA carboxylase biotin carboxyl carrier protein: accB (BMQ_2487), BMQ_4288, accB (BMQ_4462).
- Propenoyl-CoA <=> Propanoyl-CoA. Propanoyl-CoA + NADP+ <=> Propenoyl-CoA + NADPH + H+ (R00919, EC 1.3.1.-). Catalysed by acrylyl-CoA reductase (NADPH): BMQ_0540.
- Propanoyl-CoA <=> (S)-Methylmalonyl-CoA. ATP + Propanoyl-CoA + HCO3- <=> ADP + Orthophosphate + (S)-Methylmalonyl-CoA (R01859, EC 6.4.1.3). Catalysed by propionyl-CoA carboxylase beta subunit: BMQ_4426.
- (S)-Methylmalonyl-CoA <=> (R)-Methylmalonyl-CoA. (R)-Methylmalonyl-CoA <=> (S)-Methylmalonyl-CoA (R02765, EC 5.1.99.1). Catalysed by methylmalonyl-CoA/ethylmalonyl-CoA epimerase: mce (BMQ_4427).
- (R)-Methylmalonyl-CoA <=> Succinyl-CoA (R00833, EC 5.4.99.2). Catalysed by methylmalonyl-CoA mutase: mutB (BMQ_4435), mutA (BMQ_4436).
- Crotonoyl-CoA <=> (S)-3-Hydroxybutanoyl-CoA. (S)-3-Hydroxybutanoyl-CoA <=> Crotonoyl-CoA + H2O (R03026, EC 4.2.1.17). Catalysed by enoyl-CoA hydratase: fadB (BMQ_4732).
- (S)-3-Hydroxybutanoyl-CoA <=> Acetoacetyl-CoA. (S)-3-Hydroxybutanoyl-CoA + NAD+ <=> Acetoacetyl-CoA + NADH + H+ (R01975, EC 1.1.1.35). Catalysed by 3-hydroxyacyl-CoA dehydrogenase: fadN (BMQ_5007).
- Acetoacetyl-CoA <=> Acetyl-CoA. 2 Acetyl-CoA <=> CoA + Acetoacetyl-CoA (R00238, EC 2.3.1.16, 2.3.1.9). Catalysed by acetyl-CoA C-acetyltransferase: BMQ_2371, BMQ_2497, BMQ_4407, mmgA (BMQ_5185); acetyl-CoA acyltransferase: fadA (BMQ_5006).
- Acetoacetyl-CoA <=> (R)-3-Hydroxybutanoyl-CoA. (R)-3-Hydroxybutanoyl-CoA + NADP+ <=> Acetoacetyl-CoA + NADPH + H+ (R01977, EC 1.1.1.36). Catalysed by acetoacetyl-CoA reductase: phaB (BMQ_1230).
- (2S)-Ethylmalonyl-CoA <=> (2R)-Ethylmalonyl-CoA (R09979, EC 5.1.99.1). Catalysed by methylmalonyl-CoA/ethylmalonyl-CoA epimerase: mce.
- Oxaloacetate + Acetyl-CoA <=> Citrate. Citrate + CoA <=> Acetyl-CoA + H2O + Oxaloacetate (R00351, EC 2.3.3.1, 2.3.3.5). Catalysed by citrate synthase: citA (BMQ_3052); 2-methylcitrate synthase: citZ.
- Isocitrate <=> Oxalosuccinate. Isocitrate + NADP+ <=> Oxalosuccinate + NADPH + H+ (R01899, EC 1.1.1.42). Catalysed by isocitrate dehydrogenase: icd.
- Oxalosuccinate <=> 2-Oxoglutarate. Oxalosuccinate <=> 2-Oxoglutarate + CO2 (R00268, EC 1.1.1.42). Catalysed by isocitrate dehydrogenase: icd.
- 2-Oxoglutarate <=> L-Glutamate. L-Glutamate + NADP+ + H2O <=> 2-Oxoglutarate + Ammonia + NADPH + H+ (R00248, EC 1.4.1.13, 1.4.1.4). Catalysed by glutamate dehydrogenase (NADP+): BMQ_pBM70022; glutamate synthase (NADPH) large chain: gltA (BMQ_2098); glutamate synthase (NADPH) small chain: gltB (BMQ_2099).
- 5-Aminopentanoate <=> 5-Oxopentanoate. 5-Aminopentanoate + 2-Oxoglutarate <=> 5-Oxopentanoate + L-Glutamate (R02274, EC 2.6.1.48). Catalysed by 4-aminobutyrate aminotransferase / (S)-3-amino-2-methylpropionate transaminase / 5-aminovalerate transaminase: gabT (BMQ_4078).
- 5-Oxopentanoate <=> Glutarate. 5-Oxopentanoate + NAD+ + H2O <=> Glutarate + NADH + H+ (R02401, EC 1.2.1.20). Catalysed by succinate-semialdehyde dehydrogenase / glutarate-semialdehyde dehydrogenase: BMQ_1453, BMQ_4076.
- Glycine <=> L-Serine. 5,10-Methylenetetrahydrofolate + Glycine + H2O <=> Tetrahydrofolate + L-Serine (R00945, EC 2.1.2.1). Catalysed by glycine hydroxymethyltransferase: glyA (BMQ_5160).
- Hydroxypyruvate <=> D-Glycerate. D-Glycerate + NAD+ <=> Hydroxypyruvate + NADH + H+ (R01388, EC 1.1.1.26). Catalysed by glyoxylate reductase: BMQ_3524, gyaR (BMQ_4977).
- D-Glycerate <=> 2-Phospho-D-glycerate. D-Glycerate + ATP <=> 2-Phospho-D-glycerate + ADP (R08572, EC 2.7.1.165). Catalysed by glycerate 2-kinase: BMQ_2761.
- 2-Phospho-D-glycerate <=> Phosphoenolpyruvate. 2-Phospho-D-glycerate <=> Phosphoenolpyruvate + H2O (R00658, EC 4.2.1.11). Catalysed by enolase 1/2/3: eno (BMQ_5046).
- 2-(1,2-Epoxy-1,2-dihydrophenyl)acetyl-CoA <=> 2-Oxepin-2(3H)-ylideneacetyl-CoA (R09837, EC 5.3.3.18). Catalysed by 2-(1,2-epoxy-1,2-dihydrophenyl)acetyl-CoA isomerase: BMQ_2364.
- 3-Oxo-5,6-dehydrosuberyl-CoA <=> 5-Carboxy-2-pentenoyl-CoA. 3-Oxo-5,6-dehydrosuberyl-CoA + CoA <=> 5-Carboxy-2-pentenoyl-CoA + Acetyl-CoA (R09839, EC 2.3.1.223). Catalysed by 2-(1,2-epoxy-1,2-dihydrophenyl)acetyl-CoA isomerase: BMQ_2364.
- (3S)-3-Hydroxyadipyl-CoA <=> 3-Oxoadipyl-CoA. (3S)-3-Hydroxyadipyl-CoA + NAD+ <=> 3-Oxoadipyl-CoA + NADH + H+ (R06941, EC 1.1.1.157). Catalysed by 3-hydroxybutyryl-CoA dehydrogenase: BMQ_2357, mmgB (BMQ_5184).
- 3-Oxoadipyl-CoA <=> Succinyl-CoA. Succinyl-CoA + Acetyl-CoA <=> CoA + 3-Oxoadipyl-CoA (R00829, EC 2.3.1.16). Catalysed by acetyl-CoA acyltransferase: fadA.
- Acetate <=> Acetyl-CoA. ATP + Acetate + CoA <=> AMP + Diphosphate + Acetyl-CoA (R00235, EC 6.2.1.1). Catalysed by acetyl-CoA synthetase: BMQ_2460, acsA (BMQ_4812).
- Formate + Tetrahydrofolate <=> 10-Formyltetrahydrofolate. Tetrahydrofolate + Formate + ATP <=> ADP + Orthophosphate + 10-Formyltetrahydrofolate (R00943, EC 6.3.4.3). Catalysed by formate--tetrahydrofolate ligase: fhs (BMQ_1982).
- 10-Formyltetrahydrofolate <=> 5,10-Methenyltetrahydrofolate. 5,10-Methenyltetrahydrofolate + H2O <=> 10-Formyltetrahydrofolate + H+ (R01655, EC 3.5.4.9). Catalysed by methylenetetrahydrofolate dehydrogenase (NADP+) / methenyltetrahydrofolate cyclohydrolase: BMQ_2103.
- 5,10-Methenyltetrahydrofolate <=> 5,10-Methylenetetrahydrofolate. 5,10-Methylenetetrahydrofolate + NADP+ <=> 5,10-Methenyltetrahydrofolate + NADPH (R01220, EC 1.5.1.5). Catalysed by methylenetetrahydrofolate dehydrogenase (NADP+) / methenyltetrahydrofolate cyclohydrolase: BMQ_2103.
- 5,10-Methylenetetrahydrofolate <=> 5-Methyltetrahydrofolate. 5-Methyltetrahydrofolate + NAD+ <=> 5,10-Methylenetetrahydrofolate + NADH + H+ (R07168, EC 1.5.1.54). Catalysed by methionine synthase / methylenetetrahydrofolate reductase (NADH): yitJ (BMQ_1294).
- Cadaverine <=> 5-Aminopentanal. Cadaverine + 2-Oxoglutarate <=> 5-Aminopentanal + L-Glutamate (R12214, EC 2.6.1.82). Catalysed by putrescine aminotransferase: rocD (BMQ_0863).
- (2R)-O-Phospho-3-sulfolactate <=> (2R)-3-Sulfolactate. (2R)-O-Phospho-3-sulfolactate + H2O <=> (2R)-3-Sulfolactate + Orthophosphate (R05789, EC 3.1.3.71). Catalysed by 2-phosphosulfolactate phosphatase: BMQ_2361.
- (2R)-3-Sulfolactate <=> 3-Sulfopyruvate. (2R)-3-Sulfolactate + NAD+ <=> 3-Sulfopyruvate + NADH + H+ (R07136, EC 1.1.1.37). Catalysed by malate dehydrogenase: mdh.
- D-Galactonate <=> 2-Dehydro-3-deoxy-D-galactonate. D-Galactonate <=> 2-Dehydro-3-deoxy-D-galactonate + H2O (R03033, EC 4.2.1.6). Catalysed by galactonate dehydratase: BMQ_3632.
- Ascorbate <=> L-Ascorbate 6-phosphate. Protein N(pi)-phospho-L-histidine + Ascorbate <=> Protein histidine + L-Ascorbate 6-phosphate (R07671, EC 2.7.1.194). Catalysed by ascorbate PTS system EIIB component: BMQ_1022; ascorbate PTS system EIIC component: BMQ_1023.
- L-Ribulose 5-phosphate <=> D-Xylulose 5-phosphate (R05850, EC 5.1.3.4). Catalysed by L-ribulose-5-phosphate 4-epimerase: araD (BMQ_3541).
- D-Galacturonate <=> D-Tagaturonate (R01983, EC 5.3.1.12). Catalysed by glucuronate isomerase: uxaC (BMQ_3434).
- 3-Oxopropanoate <=> Acetyl-CoA. 3-Oxopropanoate + CoA + NAD+ <=> Acetyl-CoA + CO2 + NADH + H+ (R00705, EC 1.2.1.18, 1.2.1.27). Catalysed by malonate-semialdehyde dehydrogenase (acetylating) / methylmalonate-semialdehyde dehydrogenase: mmsA (BMQ_0490), mmsA (BMQ_3468), mmsA (BMQ_4418).
- 3-Oxopropanoate <=> Acetyl-CoA. 3-Oxopropanoate + CoA + NADP+ <=> Acetyl-CoA + CO2 + NADPH + H+ (R00706, EC 1.2.1.18). Catalysed by malonate-semialdehyde dehydrogenase (acetylating) / methylmalonate-semialdehyde dehydrogenase: mmsA.
- Oxaloacetate <=> Phosphoenolpyruvate. ATP + Oxaloacetate <=> ADP + Phosphoenolpyruvate + CO2 (R00341, EC 4.1.1.49). Catalysed by phosphoenolpyruvate carboxykinase (ATP): pckA (BMQ_4862).
- Acetaldehyde <=> Acetate. Acetaldehyde + NAD+ + H2O <=> Acetate + NADH + H+ (R00710, EC 1.2.1.3). Catalysed by aldehyde dehydrogenase (NAD+): BMQ_1564, ycbD (BMQ_1891), BMQ_2140, BMQ_3373.
- Glycolate <=> Glyoxylate. Glycolate + Oxygen <=> Glyoxylate + Hydrogen peroxide (R00475, EC 1.1.3.15). Catalysed by glycolate dehydrogenase FAD-linked subunit: glcD (BMQ_2648), BMQ_2858; glycolate dehydrogenase FAD-binding subunit: BMQ_2860; glycolate dehydrogenase iron-sulfur subunit: BMQ_2647, BMQ_2859.
- Glycolate <=> Glyoxylate. Glycolate + Acceptor <=> Glyoxylate + Reduced acceptor (R00476, EC 1.1.99.14). Catalysed by glycolate dehydrogenase FAD-linked subunit: glcD, BMQ_2858; glycolate dehydrogenase FAD-binding subunit: BMQ_2860; glycolate dehydrogenase iron-sulfur subunit: BMQ_2647, BMQ_2859.
- Glycolate <=> Glyoxylate. Glycolate + NAD+ <=> Glyoxylate + NADH + H+ (R00717, EC 1.1.1.26). Catalysed by glyoxylate reductase: BMQ_3524, gyaR.
- Succinate <=> Succinyl-CoA. Succinyl-CoA + Acetate <=> Acetyl-CoA + Succinate (R10343, EC 2.8.3.18). Catalysed by succinyl-CoA:acetate CoA-transferase: BMQ_2719.
- (S)-Malate <=> Glyoxylate. (S)-Malate + CoA <=> Acetyl-CoA + H2O + Glyoxylate (R00472, EC 2.3.3.9). Catalysed by malate synthase: glcB (BMQ_2857).
- Pyruvate <=> Phosphoenolpyruvate. ATP + Pyruvate <=> ADP + Phosphoenolpyruvate (R00200, EC 2.7.1.40). Catalysed by pyruvate kinase: pyk (BMQ_4774).
- Phosphoenolpyruvate <=> 3-Phosphonopyruvate (R00661, EC 5.4.2.9). Catalysed by phosphoenolpyruvate phosphomutase: aepX (BMQ_0784).
- 3-Phosphonopyruvate <=> Phosphonoacetaldehyde. 3-Phosphonopyruvate <=> Phosphonoacetaldehyde + CO2 (R04053, EC 4.1.1.82). Catalysed by phosphonopyruvate decarboxylase: aepY (BMQ_0785).
